SRR22360824_bin.10 (ParkinsonLab/Chicken_microbiome): glucosylglycerol biosynthesis
Organism: an organism or community that the file does not name
7 reactions and 2 genes.

1. sn-Glycerol-3-phosphate:NAD+ 2-oxidoreductase, EC 1.1.1.94
   H+ + NADH + Glycerone-phosphate => NAD + Glycerol-3-phosphate  (cytosol)
   Genes: k141_51094_1998_2987

2. sn-Glycerol-3-phosphate:NADP+ 2-oxidoreductase, EC 1.1.1.94
   H+ + NADPH + Glycerone-phosphate => NADP + Glycerol-3-phosphate  (cytosol)
   Genes: k141_51094_1998_2987

3. alpha-D-Glucose 1-phosphate 1,6-phosphomutase, EC 5.4.2.2, 2.7.5.1
   Glucose-1-phosphate <=> D-glucose-6-phosphate  (cytosol)
   Genes: k141_53185_35_1609

4. D-Ribose 1,5-phosphomutase, EC 5.4.2.2, 2.7.5.1
   Ribose 1-phosphate <=> ribose-5-phosphate  (cytosol)
   Genes: k141_53185_35_1609

5. alpha-D-Hexose 1-phosphate 1,6-phosphomutase, EC 5.4.2.2, 2.7.5.1
   alpha-D-Hexose 1-phosphate <=> alpha-D-Hexose 6-phosphate  (cytosol)
   Genes: k141_53185_35_1609

6. alpha-D-glucose 1,6-phosphomutase, EC 5.4.2.2, 2.7.5.1
   Glucose-1-phosphate <=> beta-D-Glucose 6-phosphate  (cytosol)
   Genes: k141_53185_35_1609

7. D-Ribose 1,5-phosphomutase, EC 5.4.2.2, 2.7.5.1
   Ribose 1-phosphate <=> alpha-D-Ribose 5-phosphate  (cytosol)
   Genes: k141_53185_35_1609